Nitrogen metabolism in Yersinia pseudotuberculosis IP 32953
Subsystem of AGORA2 Yersinia pseudotuberculosis IP 32953, a genome-scale metabolic model of Yersinia pseudotuberculosis IP 32953, version 2.01. It holds 3 reactions and 3 genes.

- H2O + NAD+ + Ammonium <-> 2 H+ + Hydroxylamine + NADH in the cytosol. NADH:hydroxylamine oxidoreductase, encoded by BZ17_RS06235 or WP_011192048.1.
- NADH + 2 Nitric oxide + 2 O2 -> H+ + NAD+ + 2 Nitrate in the cytosol. nitric oxide dioxygenase (EC 1.14.12.17), encoded by 273123.1.3488_88.peg.
- NADPH + 2 Nitric oxide + 2 O2 -> H+ + NADP+ + 2 Nitrate in the cytosol. nitric oxide dioxygenase (EC 1.14.12.17), encoded by 273123.1.3488_88.peg.

Genes: BZ17_RS06235, WP_011192048.1, 273123.1.3488_88.peg